Phenylpropanoid biosynthesis in Propionibacterium acnes (strain KPA171202 / DSM 16379)
Subsystem of Path2Models BMID000000141310, a genome-scale metabolic model of Propionibacterium acnes (strain KPA171202 / DSM 16379). It holds 1 reaction.
The model assigns no subsystems; reactions are grouped by the KEGG pathway of their KEGG reaction, so a group may be only a fragment of its pathway. Arrows are two-way because the pipeline did not curate directions.

- H2O + coumarin ⇌ H(+) + cis-2-coumarate in the intracellular. R04999, no gene assigned.